Glycerophospholipid metabolism in an organism or community that the file does not name
Subsystem of bin78.mdl (vicru93/Community-scale-metabolic-modelling-in-AD), a genome-scale metabolic model of an organism or community that the file does not name. It holds 55 reactions and 18 genes.
The model file names no subsystems; reactions are grouped by the subsystem or pathway that their identifiers have in BiGG, VMH, KEGG or MetaCyc, so a group may be only a fragment of its pathway.

1. 2-acyl-glycerophospho-glycerol acyltransferase (n-C18:1) (rxn07966_c0), EC 2.3.1.40
   ATP + octadecenoate + 2-Acyl-sn-glycero-3-phosphoglycerol octadec-11-enoyl → PPi + AMP + H+ + Phosphatidylglycerol dioctadec-11-enoyl  (cytosol)
   Genes: bin78.fa_assembly.RAST.CDS.387 or bin78.fa_assembly.RAST.CDS.387

2. 1-tetradecanoyl-sn-glycerol 3-phosphate O-acyltransferase (n-C14:0) (rxn08084_c0), EC 2.3.1.51
   H+ + Myristoyl-ACP + 1-tetradecanoyl-sn-glycerol 3-phosphate → ACP + 1,2-ditetradecanoyl-sn-glycerol 3-phosphate  (cytosol)
   Genes: bin78.fa_assembly.RAST.CDS.1037 or (bin78.fa_assembly.RAST.CDS.1911_mRNA and bin78.fa_assembly.RAST.CDS.1911)

3. CDP-diacylglycerol synthetase (n-C14:0) (rxn08307_c0), EC 2.7.7.41
   CTP + 1,2-ditetradecanoyl-sn-glycerol 3-phosphate → PPi + H+ + CDP-1,2-ditetradecanoylglycerol  (cytosol)
   Genes: bin78.fa_assembly.RAST.CDS.89 and bin78.fa_assembly.RAST.CDS.89_mRNA

4. Phosphatidylserine syntase (n-C14:0) (rxn09206_c0), EC 2.7.8.8
   L-Serine + CDP-1,2-ditetradecanoylglycerol → CMP + 2 H+ + phosphatidylserine ditetradecanoyl  (cytosol)
   Genes: bin78.fa_assembly.RAST.CDS.680_mRNA and bin78.fa_assembly.RAST.CDS.680

5. Phosphatidylserine decarboxylase (n-C14:0) (rxn09198_c0), EC 4.1.1.65
   2 H+ + phosphatidylserine ditetradecanoyl → CO2 + phosphatidylethanolamine ditetradecanoyl  (cytosol)
   Genes: bin78.fa_assembly.RAST.CDS.679_mRNA and bin78.fa_assembly.RAST.CDS.679

6. Phosphatidylglycerol synthase (n-C14:0) (rxn09109_c0), EC 2.7.8.5
   Glycerol-3-phosphate + CDP-1,2-ditetradecanoylglycerol ⇌ CMP + Phosphatidylglycerophosphate ditetradecanoyl  (cytosol)
   Genes: bin78.fa_assembly.RAST.CDS.1638_mRNA and bin78.fa_assembly.RAST.CDS.1638

7. phosphatidylglycerol phosphate phosphatase (n-C14:0) (rxn09102_c0), EC 3.1.3.27
   H2O + Phosphatidylglycerophosphate ditetradecanoyl → Phosphate + H+ + Phosphatidylglycerol ditetradecanoyl  (cytosol)
   Genes: bin78.fa_assembly.RAST.CDS.1730 and bin78.fa_assembly.RAST.CDS.1730_mRNA

8. 2-acyl-glycerophospho-ethanolamine acyltransferase (n-C14:1) (rxn07948_c0), EC 2.3.1.40
   ATP + tetradecenoate + 2-Acyl-sn-glycero-3-phosphoethanolamine tetradec-7-enoyl → PPi + AMP + H+ + phosphatidylethanolamine ditetradec-7-enoyl  (cytosol)
   Genes: bin78.fa_assembly.RAST.CDS.387 or bin78.fa_assembly.RAST.CDS.387

9. 2-acyl-glycerophospho-ethanolamine acyltransferase (n-C18:0) (rxn07951_c0), EC 2.3.1.40
   ATP + ocdca + 2-Acyl-sn-glycero-3-phosphoethanolamine (n-C18:0) → PPi + AMP + H+ + phosphatidylethanolamine dioctadecanoyl  (cytosol)
   Genes: bin78.fa_assembly.RAST.CDS.387 or bin78.fa_assembly.RAST.CDS.387

10. 2-acyl-glycerophospho-glycerol acyltransferase (n-C18:0) (rxn07965_c0), EC 2.3.1.40
   ATP + ocdca + 2-Acyl-sn-glycero-3-phosphoglycerol octadecanoyl → PPi + AMP + H+ + Phosphatidylglycerol dioctadecanoyl  (cytosol)
   Genes: bin78.fa_assembly.RAST.CDS.387 or bin78.fa_assembly.RAST.CDS.387

11. sn-Glycerol-3-phosphate:NADP+ 2-oxidoreductase (rxn00612_c0), EC 1.1.1.94
   NADP + Glycerol-3-phosphate ⇌ NADPH + H+ + Glycerone-phosphate  (cytosol)
   Genes: bin78.fa_assembly.RAST.CDS.1324_mRNA and bin78.fa_assembly.RAST.CDS.1324

12. sn-Glycerol-3-phosphate:NAD+ 2-oxidoreductase (rxn00611_c0), EC 1.1.1.8, 1.1.1.94
   NAD + Glycerol-3-phosphate ⇌ NADH + H+ + Glycerone-phosphate  (cytosol)
   Genes: bin78.fa_assembly.RAST.CDS.1324_mRNA and bin78.fa_assembly.RAST.CDS.1324

13. 2-acyl-glycerophospho-glycerol acyltransferase (n-C16:1) (rxn07964_c0), EC 2.3.1.40
   ATP + hexadecenoate + 2-Acyl-sn-glycero-3-phosphoglycerol hexadec-9-enoyl → PPi + AMP + H+ + Phosphatidylglycerol dihexadec-9-enoyl  (cytosol)
   Genes: bin78.fa_assembly.RAST.CDS.387 or bin78.fa_assembly.RAST.CDS.387

14. glycerol-3-phosphate acyltransferase (C12:0) (rxn08546_c0), EC 2.3.1.15
   Glycerol-3-phosphate + Dodecanoyl-ACP → ACP + 1-dodecanoyl-sn-glycerol 3-phosphate  (cytosol)
   Genes: bin78.fa_assembly.RAST.CDS.498_mRNA and bin78.fa_assembly.RAST.CDS.498

15. 1-tetradecanoyl-sn-glycerol 3-phosphate O-acyltransferase (n-C12:0) (rxn08083_c0), EC 2.3.1.51
   H+ + Dodecanoyl-ACP + 1-dodecanoyl-sn-glycerol 3-phosphate → ACP + 1,2-didodecanoyl-sn-glycerol 3-phosphate  (cytosol)
   Genes: bin78.fa_assembly.RAST.CDS.1037

16. CDP-diacylglycerol synthetase (n-C12:0) (rxn08306_c0), EC 2.7.7.41
   CTP + 1,2-didodecanoyl-sn-glycerol 3-phosphate → PPi + H+ + CDP-1,2-didodecanoylglycerol  (cytosol)
   Genes: bin78.fa_assembly.RAST.CDS.89 and bin78.fa_assembly.RAST.CDS.89_mRNA

17. Phosphatidylserine syntase (n-C12:0) (rxn09205_c0), EC 2.7.8.8
   L-Serine + CDP-1,2-didodecanoylglycerol → CMP + 2 H+ + phosphatidylserine didodecanoyl  (cytosol)
   Genes: bin78.fa_assembly.RAST.CDS.680_mRNA and bin78.fa_assembly.RAST.CDS.680

18. Phosphatidylserine decarboxylase (n-C12:0) (rxn09197_c0), EC 4.1.1.65
   2 H+ + phosphatidylserine didodecanoyl → CO2 + phosphatidylethanolamine didodecanoyl  (cytosol)
   Genes: bin78.fa_assembly.RAST.CDS.679_mRNA and bin78.fa_assembly.RAST.CDS.679

19. Phosphatidylglycerol synthase (n-C12:0) (rxn09108_c0), EC 2.7.8.5
   Glycerol-3-phosphate + CDP-1,2-didodecanoylglycerol ⇌ CMP + Phosphatidylglycerophosphate didodecanoyl  (cytosol)
   Genes: bin78.fa_assembly.RAST.CDS.1638_mRNA and bin78.fa_assembly.RAST.CDS.1638

20. phosphatidylglycerol phosphate phosphatase (n-C14:0) (rxn09101_c0), EC 3.1.3.27
   H2O + Phosphatidylglycerophosphate didodecanoyl → Phosphate + H+ + Phosphatidylglycerol didodecanoyl  (cytosol)
   Genes: bin78.fa_assembly.RAST.CDS.1730 and bin78.fa_assembly.RAST.CDS.1730_mRNA

21. 2-acyl-glycerophospho-glycerol acyltransferase (n-C16:0) (rxn07963_c0), EC 2.3.1.40
   ATP + Palmitate + 2-Acyl-sn-glycero-3-phosphoglycerol hexadecanoyl → PPi + AMP + H+ + Phosphatidylglycerol dihexadecanoyl  (cytosol)
   Genes: bin78.fa_assembly.RAST.CDS.387 or bin78.fa_assembly.RAST.CDS.387

22. 2-acyl-glycerophospho-ethanolamine acyltransferase (n-C16:0) (rxn07949_c0), EC 2.3.1.40
   ATP + Palmitate + 2-Acyl-sn-glycero-3-phosphoethanolamine (n-C16:0) → PPi + AMP + H+ + phosphatidylethanolamine dihexadecanoyl  (cytosol)
   Genes: bin78.fa_assembly.RAST.CDS.387 or bin78.fa_assembly.RAST.CDS.387

23. 1-octadec-7-enoyl-sn-glycerol 3-phosphate O-acyltransferase (n-C18:1) (rxn08089_c0), EC 2.3.1.51
   H+ + Octadecenoyl-ACP + 1-octadec-11-enoyl-sn-glycerol 3-phosphate → ACP + 1,2-dioctadec-11-enoyl-sn-glycerol 3-phosphate  (cytosol)
   Genes: bin78.fa_assembly.RAST.CDS.1037 or (bin78.fa_assembly.RAST.CDS.1911_mRNA and bin78.fa_assembly.RAST.CDS.1911)

24. CDP-diacylglycerol synthetase (n-C18:1) (rxn08312_c0), EC 2.7.7.41
   CTP + 1,2-dioctadec-11-enoyl-sn-glycerol 3-phosphate → PPi + H+ + CDP-1,2-dioctadec-11-enoylglycerol  (cytosol)
   Genes: bin78.fa_assembly.RAST.CDS.89 and bin78.fa_assembly.RAST.CDS.89_mRNA

25. Phosphatidylglycerol synthase (n-C18:1) (rxn09114_c0), EC 2.7.8.5
   Glycerol-3-phosphate + CDP-1,2-dioctadec-11-enoylglycerol ⇌ CMP + Phosphatidylglycerophosphate dioctadec-11-enoyl  (cytosol)
   Genes: bin78.fa_assembly.RAST.CDS.1638_mRNA and bin78.fa_assembly.RAST.CDS.1638

26. phosphatidylglycerol phosphate phosphatase (n-C18:1) (rxn09107_c0), EC 3.1.3.27
   H2O + Phosphatidylglycerophosphate dioctadec-11-enoyl → Phosphate + H+ + Phosphatidylglycerol dioctadec-11-enoyl  (cytosol)
   Genes: bin78.fa_assembly.RAST.CDS.1730 and bin78.fa_assembly.RAST.CDS.1730_mRNA

27. Phosphatidylserine syntase (n-C18:1) (rxn09211_c0), EC 2.7.8.8
   L-Serine + CDP-1,2-dioctadec-11-enoylglycerol → CMP + 2 H+ + phosphatidylserine dioctadec-11-enoyl  (cytosol)
   Genes: bin78.fa_assembly.RAST.CDS.680_mRNA and bin78.fa_assembly.RAST.CDS.680

28. Phosphatidylserine decarboxylase (n-C18:1) (rxn09203_c0), EC 4.1.1.65
   2 H+ + phosphatidylserine dioctadec-11-enoyl → CO2 + phosphatidylethanolamine dioctadec-11-enoyl  (cytosol)
   Genes: bin78.fa_assembly.RAST.CDS.679_mRNA and bin78.fa_assembly.RAST.CDS.679

29. 1-octadecanoyl-sn-glycerol 3-phosphate O-acyltransferase (n-C18:0) (rxn08088_c0), EC 2.3.1.51
   2 H+ + Octadecanoyl-ACP + 1-octadecanoyl-sn-glycerol 3-phosphate → ACP + 1,2-dioctadecanoyl-sn-glycerol 3-phosphate  (cytosol)
   Genes: bin78.fa_assembly.RAST.CDS.1037

30. CDP-diacylglycerol synthetase (n-C18:0) (rxn08311_c0), EC 2.7.7.41
   CTP + 1,2-dioctadecanoyl-sn-glycerol 3-phosphate → PPi + H+ + CDP-1,2-dioctadecanoylglycerol  (cytosol)
   Genes: bin78.fa_assembly.RAST.CDS.89 and bin78.fa_assembly.RAST.CDS.89_mRNA

31. Phosphatidylserine syntase (n-C18:0) (rxn09210_c0), EC 2.7.8.8
   L-Serine + CDP-1,2-dioctadecanoylglycerol → CMP + 2 H+ + phosphatidylserine dioctadecanoyl  (cytosol)
   Genes: bin78.fa_assembly.RAST.CDS.680_mRNA and bin78.fa_assembly.RAST.CDS.680

32. Phosphatidylserine decarboxylase (n-C18:0) (rxn09202_c0), EC 4.1.1.65
   2 H+ + phosphatidylserine dioctadecanoyl → CO2 + phosphatidylethanolamine dioctadecanoyl  (cytosol)
   Genes: bin78.fa_assembly.RAST.CDS.679_mRNA and bin78.fa_assembly.RAST.CDS.679

33. Phosphatidylglycerol synthase (n-C18:0) (rxn09113_c0), EC 2.7.8.5
   Glycerol-3-phosphate + CDP-1,2-dioctadecanoylglycerol ⇌ CMP + Phosphatidylglycerophosphate dioctadecanoyl  (cytosol)
   Genes: bin78.fa_assembly.RAST.CDS.1638_mRNA and bin78.fa_assembly.RAST.CDS.1638

34. phosphatidylglycerol phosphate phosphatase (n-C18:0) (rxn09106_c0), EC 3.1.3.27
   H2O + Phosphatidylglycerophosphate dioctadecanoyl → Phosphate + H+ + Phosphatidylglycerol dioctadecanoyl  (cytosol)
   Genes: bin78.fa_assembly.RAST.CDS.1730 and bin78.fa_assembly.RAST.CDS.1730_mRNA

35. 1-hexadec-7-enoyl-sn-glycerol 3-phosphate O-acyltransferase (n-C16:1) (rxn08087_c0), EC 2.3.1.51
   H+ + Hexadecenoyl-ACP + 1-hexadec-9-enoyl-sn-glycerol 3-phosphate → ACP + 1,2-dihexadec-9-enoyl-sn-glycerol 3-phosphate  (cytosol)
   Genes: bin78.fa_assembly.RAST.CDS.1037

36. CDP-diacylglycerol synthetase (n-C16:1) (rxn08310_c0), EC 2.7.7.41
   CTP + 1,2-dihexadec-9-enoyl-sn-glycerol 3-phosphate → PPi + H+ + CDP-1,2-dihexadec-9-enoylglycerol  (cytosol)
   Genes: bin78.fa_assembly.RAST.CDS.89 and bin78.fa_assembly.RAST.CDS.89_mRNA

37. Phosphatidylserine syntase (n-C16:1) (rxn09209_c0), EC 2.7.8.8
   L-Serine + CDP-1,2-dihexadec-9-enoylglycerol → CMP + 2 H+ + phosphatidylserine dihexadec-9-enoyl  (cytosol)
   Genes: bin78.fa_assembly.RAST.CDS.680_mRNA and bin78.fa_assembly.RAST.CDS.680

38. Phosphatidylserine decarboxylase (n-C16:1) (rxn09201_c0), EC 4.1.1.65
   2 H+ + phosphatidylserine dihexadec-9-enoyl → CO2 + phosphatidylethanolamine dihexadec-9enoyl  (cytosol)
   Genes: bin78.fa_assembly.RAST.CDS.679_mRNA and bin78.fa_assembly.RAST.CDS.679

39. Phosphatidylglycerol synthase (n-C16:1) (rxn09112_c0), EC 2.7.8.5
   Glycerol-3-phosphate + CDP-1,2-dihexadec-9-enoylglycerol ⇌ CMP + Phosphatidylglycerophosphate dihexadec-9-enoyl  (cytosol)
   Genes: bin78.fa_assembly.RAST.CDS.1638_mRNA and bin78.fa_assembly.RAST.CDS.1638

40. phosphatidylglycerol phosphate phosphatase (n-C16:1) (rxn09105_c0), EC 3.1.3.27
   H2O + Phosphatidylglycerophosphate dihexadec-9-enoyl → Phosphate + H+ + Phosphatidylglycerol dihexadec-9-enoyl  (cytosol)
   Genes: bin78.fa_assembly.RAST.CDS.1730 and bin78.fa_assembly.RAST.CDS.1730_mRNA

41. 2-acyl-glycerophospho-ethanolamine acyltransferase (n-C18:1) (rxn07952_c0), EC 2.3.1.40
   ATP + octadecenoate + 2-Acyl-sn-glycero-3-phosphoethanolamine octadec-11-enoyl → PPi + AMP + H+ + phosphatidylethanolamine dioctadec-11-enoyl  (cytosol)
   Genes: bin78.fa_assembly.RAST.CDS.387 or bin78.fa_assembly.RAST.CDS.387

42. glycerol-3-phosphate acyltransferase (C14:1) (rxn08548_c0), EC 2.3.1.15
   2 H+ + Glycerol-3-phosphate + Tetradecenoyl-ACP → ACP + 1-tetradec-7-enoyl-sn-glycerol 3-phosphate  (cytosol)
   Genes: bin78.fa_assembly.RAST.CDS.498_mRNA and bin78.fa_assembly.RAST.CDS.498

43. 1-tetradec-7-enoyl-sn-glycerol 3-phosphate O-acyltransferase (n-C14:1) (rxn08085_c0), EC 2.3.1.51
   H+ + Tetradecenoyl-ACP + 1-tetradec-7-enoyl-sn-glycerol 3-phosphate → ACP + 1,2-ditetradec-7-enoyl-sn-glycerol 3-phosphate  (cytosol)
   Genes: bin78.fa_assembly.RAST.CDS.1037

44. CDP-diacylglycerol synthetase (n-C14:1) (rxn08308_c0), EC 2.7.7.41
   CTP + 1,2-ditetradec-7-enoyl-sn-glycerol 3-phosphate → PPi + H+ + CDP-1,2-ditetradec-7-enoylglycerol  (cytosol)
   Genes: bin78.fa_assembly.RAST.CDS.89 and bin78.fa_assembly.RAST.CDS.89_mRNA

45. Phosphatidylglycerol synthase (n-C14:1) (rxn09110_c0), EC 2.7.8.5
   Glycerol-3-phosphate + CDP-1,2-ditetradec-7-enoylglycerol ⇌ CMP + Phosphatidylglycerophosphate ditetradec-7-enoyl  (cytosol)
   Genes: bin78.fa_assembly.RAST.CDS.1638_mRNA and bin78.fa_assembly.RAST.CDS.1638

46. phosphatidylglycerol phosphate phosphatase (n-C14:1) (rxn09103_c0), EC 3.1.3.27
   H2O + Phosphatidylglycerophosphate ditetradec-7-enoyl → Phosphate + H+ + Phosphatidylglycerol ditetradec-7-enoyl  (cytosol)
   Genes: bin78.fa_assembly.RAST.CDS.1730 and bin78.fa_assembly.RAST.CDS.1730_mRNA

47. Phosphatidylserine syntase (n-C14:1) (rxn09207_c0), EC 2.7.8.8
   L-Serine + CDP-1,2-ditetradec-7-enoylglycerol → CMP + 2 H+ + phosphatidylserine ditetradec-7-enoyl  (cytosol)
   Genes: bin78.fa_assembly.RAST.CDS.680_mRNA and bin78.fa_assembly.RAST.CDS.680

48. Phosphatidylserine decarboxylase (n-C14:1) (rxn09199_c0), EC 4.1.1.65
   2 H+ + phosphatidylserine ditetradec-7-enoyl → CO2 + phosphatidylethanolamine ditetradec-7-enoyl  (cytosol)
   Genes: bin78.fa_assembly.RAST.CDS.679_mRNA and bin78.fa_assembly.RAST.CDS.679

49. glycerol-3-phosphate acyltransferase (C16:0) (rxn08549_c0), EC 2.3.1.15
   2 H+ + Glycerol-3-phosphate + Palmitoyl-ACP → ACP + 1-hexadecanoyl-sn-glycerol 3-phosphate  (cytosol)
   Genes: bin78.fa_assembly.RAST.CDS.498_mRNA and bin78.fa_assembly.RAST.CDS.498

50. 1-hexadecanoyl-sn-glycerol 3-phosphate O-acyltransferase (n-C16:0) (rxn08086_c0), EC 2.3.1.51
   H+ + Palmitoyl-ACP + 1-hexadecanoyl-sn-glycerol 3-phosphate → ACP + 1,2-dihexadecanoyl-sn-glycerol 3-phosphate  (cytosol)
   Genes: bin78.fa_assembly.RAST.CDS.1037

51. CDP-diacylglycerol synthetase (n-C16:0) (rxn08309_c0), EC 2.7.7.41
   CTP + 1,2-dihexadecanoyl-sn-glycerol 3-phosphate → PPi + H+ + CDP-1,2-dihexadecanoylglycerol  (cytosol)
   Genes: bin78.fa_assembly.RAST.CDS.89 and bin78.fa_assembly.RAST.CDS.89_mRNA

52. Phosphatidylglycerol synthase (n-C16:0) (rxn09111_c0), EC 2.7.8.5
   Glycerol-3-phosphate + CDP-1,2-dihexadecanoylglycerol ⇌ CMP + Phosphatidylglycerophosphate dihexadecanoyl  (cytosol)
   Genes: bin78.fa_assembly.RAST.CDS.1638_mRNA and bin78.fa_assembly.RAST.CDS.1638

53. phosphatidylglycerol phosphate phosphatase (n-C16:0) (rxn09104_c0), EC 3.1.3.27
   H2O + Phosphatidylglycerophosphate dihexadecanoyl → Phosphate + H+ + Phosphatidylglycerol dihexadecanoyl  (cytosol)
   Genes: bin78.fa_assembly.RAST.CDS.1730 and bin78.fa_assembly.RAST.CDS.1730_mRNA

54. Phosphatidylserine syntase (n-C16:0) (rxn09208_c0), EC 2.7.8.8
   L-Serine + CDP-1,2-dihexadecanoylglycerol → CMP + 2 H+ + phosphatidylserine dihexadecanoyl  (cytosol)
   Genes: bin78.fa_assembly.RAST.CDS.680_mRNA and bin78.fa_assembly.RAST.CDS.680

55. Phosphatidylserine decarboxylase (n-C16:0) (rxn09200_c0), EC 4.1.1.65
   2 H+ + phosphatidylserine dihexadecanoyl → CO2 + phosphatidylethanolamine dihexadecanoyl  (cytosol)
   Genes: bin78.fa_assembly.RAST.CDS.679_mRNA and bin78.fa_assembly.RAST.CDS.679